Pathway: DNA replication - Cutibacterium acnes KCOM 1861 (= ChDC B594)
KEGG pathway cacn03030
Organism: Cutibacterium acnes KCOM 1861 (= ChDC B594) (Prokaryotes > Bacteria > Actinomycetota > Cutibacterium)
Genes are placed on KEGG's reference pathway by orthology. The organism may not use every step.
Class: Genetic Information Processing > Replication and repair

[Genes]
* RN83_04160: endonuclease [K02342; EC 2.7.7.7]
* RN83_08960: DNA polymerase III subunit epsilon [K02342; EC 2.7.7.7]
* RN83_06120: DNA polymerase III subunit alpha [K02337; EC 2.7.7.7]
* RN83_01495: DNA polymerase III subunit gamma/tau [K02343; EC 2.7.7.7]
* RN83_01700: DNA polymerase III subunit delta' [K02341; EC 2.7.7.7]
* RN83_04855: DNA polymerase III subunit delta [K02340; EC 2.7.7.7]
* RN83_00425: DNA polymerase III subunit beta [K02338; EC 2.7.7.7]
* RN83_11525: replicative DNA helicase [K02314; EC 5.6.2.3]
* RN83_05140: DNA primase [K02316; EC 2.7.7.101]
* RN83_08470: single-stranded DNA-binding protein [K03111]
* RN83_11450: single-stranded DNA-binding protein [K03111]
* RN83_08970: ribonuclease HI [K03469; EC 3.1.26.4]
* RN83_07620: ribonuclease HII [K03470; EC 3.1.26.4]
* RN83_04445: DNA polymerase I [K02335; EC 2.7.7.7]
* RN83_08400: aromatic ring-opening dioxygenase LigA [K01972; EC 6.5.1.2]
